One subsystem of iIT341_mseed (MGXlab/DNNGIOR), a genome-scale metabolic model of Helicobacter pylori 26695: 5 reactions and 5 genes.
The model file names no subsystems; reactions are grouped by the subsystem or pathway that their identifiers have in BiGG, VMH, KEGG or MetaCyc, so a group may be only a fragment of its pathway.

- L-Aspartate 4-semialdehyde + NADP+ + Phosphate <-> 4-Phospho-L-aspartate + H+ + NADPH in the cytosol. Aspartate-semialdehyde dehydrogenase (EC 1.2.1.11), encoded by HP1189.
- ATP + L-Homoserine -> ADP + H+ + O-Phospho-L-homoserine in the cytosol. Homoserine kinase (EC 2.7.1.39), encoded by HP1050.
- 3-Phosphohydroxypyruvate + L-Glutamate -> 2-Oxoglutarate + O-Phospho-L-serine in the cytosol. Phosphoserine transaminase (EC 2.6.1.52), encoded by HP0736.
- H2O + O-Phospho-L-serine -> Phosphate + L-Serine in the cytosol. Phosphoserine phosphatase (L-serine) (EC 3.1.3.3), encoded by HP0652.
- L-Serine -> Ammonium + Pyruvate in the cytosol. L-serine deaminase (EC 4.3.1.15, 4.3.1.19, 4.3.1.17), encoded by HP0132.

Genes: HP1189, HP1050, HP0736, HP0652, HP0132

Subsystem: Glycine, serine and threonine metabolism